Oxidative Phosphorylation in [Clostridium] saccharolyticum WM1
Subsystem of KBase model GCF_000144625.1, a genome-scale metabolic model of [Clostridium] saccharolyticum WM1. It holds 4 reactions and 3 genes.
The model file names no subsystems; reactions are grouped by the subsystem or pathway that their identifiers have in BiGG, VMH, KEGG or MetaCyc, so a group may be only a fragment of its pathway.

- NADH + H+ + Menaquinone 8 => NAD + Menaquinol 8 in the cytosol. NADH dehydrogenase (menaquinone-8 & 0 protons) (EC 1.6.5.3), encoded by CLOSA_RS09235 and CLOSA_RS21325.
- NADH + H+ + 2-Demethylmenaquinone 8 => NAD + 2-Demethylmenaquinol 8 in the cytosol. quinone reductase (EC 1.6.5.2, 1.6.5.3), encoded by CLOSA_RS09235 and CLOSA_RS21325.
- L-Lactate + Ubiquinone-8 => Pyruvate + Ubiquinol-8 in the cytosol. lactate oxidation (EC 1.1.2.3), encoded by CLOSA_RS06660.
- L-Lactate + Menaquinone 8 => Pyruvate + Menaquinol 8 in the cytosol. L-Lactate dehydrogenase (menaquinone) (EC 1.1.2.3), encoded by CLOSA_RS06660.